A KEGG organism pathway
Organism: Chlamydia trachomatis L2b/UCH-1/proctitis (Prokaryotes > Bacteria > Chlamydiota > Chlamydia)
The steps and any description are KEGG's general ones. This genome's genes are matched to them by orthology.

[Reaction sequence 1]
1. Phosphoenolpyruvate + D-Erythrose 4-phosphate => 2-Dehydro-3-deoxy-D-arabino-heptonate 7-phosphate. Phosphoenolpyruvate + D-Erythrose 4-phosphate + H2O <=> 2-Dehydro-3-deoxy-D-arabino-heptonate 7-phosphate + Orthophosphate (R01826, EC 2.5.1.54). Catalysed by 3-deoxy-7-phosphoheptulonate synthase: aroG (CTLon_0634).
2. 2-Dehydro-3-deoxy-D-arabino-heptonate 7-phosphate => 3-Dehydroquinate. 2-Dehydro-3-deoxy-D-arabino-heptonate 7-phosphate <=> 3-Dehydroquinate + Orthophosphate (R03083, EC 4.2.3.4). Catalysed by 3-dehydroquinate synthase: aroB (CTLon_0621).
3. 3-Dehydroquinate => 3-Dehydroshikimate. 3-Dehydroquinate <=> 3-Dehydroshikimate + H2O (R03084, EC 4.2.1.10). Catalysed by 3-dehydroquinate dehydratase / shikimate dehydrogenase: aroE (CTLon_0622).
4. 3-Dehydroshikimate => Shikimate. Shikimate + NADP+ <=> 3-Dehydroshikimate + NADPH + H+ (R02413, EC 1.1.1.25). Catalysed by 3-dehydroquinate dehydratase / shikimate dehydrogenase: aroE.
5. Shikimate => Shikimate 3-phosphate. ATP + Shikimate <=> ADP + Shikimate 3-phosphate (R02412, EC 2.7.1.71). Catalysed by shikimate kinase: aroL (CTLon_0619).
6. Shikimate 3-phosphate => 5-O-(1-Carboxyvinyl)-3-phosphoshikimate. Phosphoenolpyruvate + Shikimate 3-phosphate <=> Orthophosphate + 5-O-(1-Carboxyvinyl)-3-phosphoshikimate (R03460, EC 2.5.1.19). Catalysed by 3-phosphoshikimate 1-carboxyvinyltransferase: aroA (CTLon_0618).
7. 5-O-(1-Carboxyvinyl)-3-phosphoshikimate => Chorismate. 5-O-(1-Carboxyvinyl)-3-phosphoshikimate <=> Chorismate + Orthophosphate (R01714, EC 4.2.3.5). Catalysed by chorismate synthase: aroC (CTLon_0620).

[Reaction sequence 2]
1. Glycerone phosphate <=> D-Glyceraldehyde 3-phosphate. D-Glyceraldehyde 3-phosphate <=> Glycerone phosphate (R01015, EC 5.3.1.1). Catalysed by triosephosphate isomerase (TIM): tpiS (CTLon_0578).
2. D-Glyceraldehyde 3-phosphate <=> 3-Phospho-D-glyceroyl phosphate. D-Glyceraldehyde 3-phosphate + Orthophosphate + NAD+ <=> 3-Phospho-D-glyceroyl phosphate + NADH + H+ (R01061, EC 1.2.1.12). Catalysed by glyceraldehyde 3-phosphate dehydrogenase (phosphorylating): gapA (CTLon_0762).
3. 3-Phospho-D-glyceroyl phosphate <=> 3-Phospho-D-glycerate. ATP + 3-Phospho-D-glycerate <=> ADP + 3-Phospho-D-glyceroyl phosphate (R01512, EC 2.7.2.3). Catalysed by phosphoglycerate kinase: pgk (CTLon_0062).
4. 3-Phospho-D-glycerate <=> 2-Phospho-D-glycerate. 2-Phospho-D-glycerate <=> 3-Phospho-D-glycerate (R01518, EC 5.4.2.11). Catalysed by 2,3-bisphosphoglycerate-dependent phosphoglycerate mutase: pgmA (CTLon_0091).
5. 2-Phospho-D-glycerate <=> Phosphoenolpyruvate. 2-Phospho-D-glycerate <=> Phosphoenolpyruvate + H2O (R00658, EC 4.2.1.11). Catalysed by enolase 1/2/3: eno (CTLon_0844).
6. Phosphoenolpyruvate => Pyruvate. ATP + Pyruvate <=> ADP + Phosphoenolpyruvate (R00200, EC 2.7.1.40). Catalysed by pyruvate kinase: pykF (CTLon_0583).

[Reaction sequence 3]
1. D-Fructose 6-phosphate + D-Glyceraldehyde 3-phosphate <=> D-Erythrose 4-phosphate + D-Xylulose 5-phosphate (R01067, EC 2.2.1.1). Catalysed by transketolase: tktB (CTLon_0119).
2. D-Erythrose 4-phosphate + D-Fructose 6-phosphate <=> Sedoheptulose 7-phosphate + D-Glyceraldehyde 3-phosphate. Sedoheptulose 7-phosphate + D-Glyceraldehyde 3-phosphate <=> D-Erythrose 4-phosphate + D-Fructose 6-phosphate (R08575, EC 2.2.1.2). Catalysed by transaldolase: tal (CTLon_0561).
3. Sedoheptulose 7-phosphate + D-Glyceraldehyde 3-phosphate <=> D-Ribose 5-phosphate + D-Xylulose 5-phosphate (R01641, EC 2.2.1.1). Catalysed by transketolase: tktB.
4. D-Xylulose 5-phosphate <=> D-Ribulose 5-phosphate. D-Ribulose 5-phosphate <=> D-Xylulose 5-phosphate (R01529, EC 5.1.3.1). Catalysed by ribulose-phosphate 3-epimerase: araD (CTLon_0372).
5. D-Ribulose 5-phosphate <=> D-Ribose 5-phosphate. D-Ribose 5-phosphate <=> D-Ribulose 5-phosphate (R01056, EC 5.3.1.6). Catalysed by ribose 5-phosphate isomerase A: rpiA (CTLon_0460).

[Reaction sequence 4 (genes listed for only part of it)]
1. L-Aspartate => 4-Phospho-L-aspartate. ATP + L-Aspartate <=> ADP + 4-Phospho-L-aspartate (R00480, EC 2.7.2.4). Catalysed by aspartate kinase: lysC (CTLon_0614).
2. 4-Phospho-L-aspartate => L-Aspartate 4-semialdehyde. L-Aspartate 4-semialdehyde + Orthophosphate + NADP+ <=> 4-Phospho-L-aspartate + NADPH + H+ (R02291, EC 1.2.1.11). Catalysed by aspartate-semialdehyde dehydrogenase: asd (CTLon_0615).
3. L-Aspartate 4-semialdehyde => (2S,4S)-4-Hydroxy-2,3,4,5-tetrahydrodipicolinate. L-Aspartate 4-semialdehyde + Pyruvate <=> (2S,4S)-4-Hydroxy-2,3,4,5-tetrahydrodipicolinate + H2O (R10147, EC 4.3.3.7). Catalysed by 4-hydroxy-tetrahydrodipicolinate synthase: dapA (CTLon_0613).
4. (2S,4S)-4-Hydroxy-2,3,4,5-tetrahydrodipicolinate => 2,3,4,5-Tetrahydrodipicolinate. 2,3,4,5-Tetrahydrodipicolinate + NAD+ + H2O <=> (2S,4S)-4-Hydroxy-2,3,4,5-tetrahydrodipicolinate + NADH + H+ (R04198, EC 1.17.1.8). Catalysed by 4-hydroxy-tetrahydrodipicolinate reductase: dapB (CTLon_0616). Alternatively: 2,3,4,5-Tetrahydrodipicolinate + NADP+ + H2O <=> (2S,4S)-4-Hydroxy-2,3,4,5-tetrahydrodipicolinate + NADPH + H+ (R04199, EC 1.17.1.8). Catalysed by 4-hydroxy-tetrahydrodipicolinate reductase: dapB.
5. 2,3,4,5-Tetrahydrodipicolinate => LL-2,6-Diaminoheptanedioate. LL-2,6-Diaminoheptanedioate + 2-Oxoglutarate <=> 2,3,4,5-Tetrahydrodipicolinate + L-Glutamate + H2O (R07613, EC 2.6.1.83). Catalysed by LL-diaminopimelate aminotransferase: dapL (CTLon_0643).
6. LL-2,6-Diaminoheptanedioate <=> meso-2,6-Diaminoheptanedioate (R02735, EC 5.1.1.7). Catalysed by diaminopimelate epimerase: dapF (CTLon_0685).
7. meso-2,6-Diaminoheptanedioate => L-Lysine. Reaction R00451. No gene is listed for this step.

[Further reactions]
- Indoleglycerol phosphate => L-Tryptophan. L-Serine + Indoleglycerol phosphate <=> L-Tryptophan + D-Glyceraldehyde 3-phosphate + H2O (R02722, EC 4.2.1.20). Catalysed by tryptophan synthase alpha chain: trpA (CTLon_0418); tryptophan synthase beta chain: trpB (CTLon_0417).
- D-Fructose 6-phosphate <=> D-Fructose 1,6-bisphosphate. ATP + D-Fructose 6-phosphate <=> ADP + D-Fructose 1,6-bisphosphate (R00756, EC 2.7.1.11). Catalysed by 6-phosphofructokinase 1: pfkA (CTLon_0452).
- D-Fructose 1,6-bisphosphate <=> D-Glyceraldehyde 3-phosphate. D-Fructose 1,6-bisphosphate <=> Glycerone phosphate + D-Glyceraldehyde 3-phosphate (R01068, EC 4.1.2.13). Catalysed by fructose-bisphosphate aldolase, class I: dhnA (CTLon_0462).
- Phenylpyruvate => L-Phenylalanine. L-Phenylalanine + 2-Oxoglutarate <=> Phenylpyruvate + L-Glutamate (R00694, EC 2.6.1.1). Catalysed by aspartate aminotransferase: aspC (CTLon_0005).
- 3-(4-Hydroxyphenyl)pyruvate => L-Tyrosine. L-Tyrosine + 2-Oxoglutarate <=> 3-(4-Hydroxyphenyl)pyruvate + L-Glutamate (R00734, EC 2.6.1.1). Catalysed by aspartate aminotransferase: aspC.
- L-Aspartate <=> Oxaloacetate. L-Aspartate + 2-Oxoglutarate <=> Oxaloacetate + L-Glutamate (R00355, EC 2.6.1.1). Catalysed by aspartate aminotransferase: aspC.
- Glycine <=> L-Serine. 5,10-Methylenetetrahydrofolate + Glycine + H2O <=> Tetrahydrofolate + L-Serine (R00945, EC 2.1.2.1). Catalysed by glycine hydroxymethyltransferase: glyA (CTLon_0687).

This pathway is Biosynthesis of amino acids - Chlamydia trachomatis L2b/UCH-1/proctitis.
KEGG pathway ctl01230
Class: Pathway map

This map presents a modular architecture of the biosynthesis pathways of twenty amino acids, which may be viewed as consisting of the core part and its extensions. The core part is the KEGG module for conversion of three-carbon compounds from glyceraldehyde-3P to pyruvate, together with the pathways around serine and glycine. This KEGG module is the most conserved one in the KEGG MODULE database and is found in almost all the completely sequenced genomes. The extensions are the pathways containing the reaction modules RM001, RM033, RM032, and RM002 for biosynthesis of branched-chain amino acids (left) and basic amino acids (bottom), and the pathways for biosynthesis of histidine and aromatic amino acids (top right). It is interesting to note that the so-called essential amino acids that cannot be synthesized in human and other organisms generally appear in these extensions. Furthermore, the bottom extension of basic amino acids appears to be most divergent containing multiple pathways for lysine biosynthesis and multiple gene sets for arginine biosynthesis.

[Modules complete in this genome]
- Shikimate pathway, phosphoenolpyruvate + erythrose-4P => chorismate (M00022)
- Glycolysis, core module involving three-carbon compounds (M00002)
- Pentose phosphate pathway, non-oxidative phase, fructose-6P => ribose-5P (M00007)
